One subsystem of MethanosarcinaBarkeri.mdl (vicru93/Community-scale-metabolic-modelling-in-AD), a genome-scale metabolic model of an organism or community that the file does not name: 3 reactions and 5 genes.
The model file names no subsystems; reactions are grouped by the subsystem or pathway that their identifiers have in BiGG, VMH, KEGG or MetaCyc, so a group may be only a fragment of its pathway.

1. biotin-carboxyl-carrier-protein:carbon-dioxide ligase (ADP-forming), EC 6.3.4.14
   ATP + H2CO3 + Holo-[carboxylase] => ADP + Phosphate + H+ + Carboxybiotin-carboxyl-carrier protein  (cytosol)
   Genes: MethanosarcinaBarkeri.CDS.251

2. fatty-acid--CoA ligase (hexadecenoate), peroxisomal
   ATP + CoA + hexadecenoate => PPi + AMP + Hexadecenoyl-CoA  (cytosol)
   Genes: MethanosarcinaBarkeri.CDS.4888_mRNA and MethanosarcinaBarkeri.CDS.4888 and MethanosarcinaBarkeri.CDS.3218_mRNA and MethanosarcinaBarkeri.CDS.3218

3. Palmitate:CoA ligase (AMP-forming), EC 6.2.1.3
   ATP + CoA + Palmitate => PPi + AMP + H+ + Palmitoyl-CoA  (cytosol)
   Genes: MethanosarcinaBarkeri.CDS.4888_mRNA and MethanosarcinaBarkeri.CDS.4888 and MethanosarcinaBarkeri.CDS.3218_mRNA and MethanosarcinaBarkeri.CDS.3218

Genes: MethanosarcinaBarkeri.CDS.251, MethanosarcinaBarkeri.CDS.4888_mRNA, MethanosarcinaBarkeri.CDS.4888, MethanosarcinaBarkeri.CDS.3218_mRNA, MethanosarcinaBarkeri.CDS.3218

Subsystem: Fatty acid biosynthesis